Leptolyngbya_sp.O-77 (paromita98/RECONSTRUCTION-OF-GENOME-SCALE-METABOLIC-MODEL): glycogen biosynthesis I (from ADP-D-Glucose)
Organism: an organism or community that the file does not name
10 reactions and 5 genes.

- ATP + Glucose-1-phosphate <=> PPi + ADPglucose in the cytosol. ATP:alpha-D-glucose-1-phosphate adenylyltransferase (EC 2.7.7.27), encoded by NZ_AP017367_1_4816153_4817430.
- ADPglucose + glycogen(n-1) => ADP + Glycogen in the cytosol. glycogen synthase (ADPGlc) (EC 2.4.1.21), encoded by NZ_AP017367_1_2290445_2291911 or NZ_AP017367_1_696892_698196.
- Amylose <=> Glycogen in the cytosol. 1,4-alpha-glucan branching enzyme (EC 2.4.1.18), encoded by NZ_AP017367_1_273839_276073.
- Glucose-1-phosphate <=> D-glucose-6-phosphate in the cytosol. alpha-D-Glucose 1-phosphate 1,6-phosphomutase (EC 5.4.2.2, 2.7.5.1), encoded by NZ_AP017367_1_5402901_5401276.
- Ribose 1-phosphate <=> ribose-5-phosphate in the cytosol. D-Ribose 1,5-phosphomutase (EC 5.4.2.2, 2.7.5.1), encoded by NZ_AP017367_1_5402901_5401276.
- alpha-D-Hexose 1-phosphate <=> alpha-D-Hexose 6-phosphate in the cytosol. alpha-D-Hexose 1-phosphate 1,6-phosphomutase (EC 5.4.2.2, 2.7.5.1), encoded by NZ_AP017367_1_5402901_5401276.
- branching glycogen => Glycogen in the cytosol. 1,4-alpha-glucan branching enzyme (glycogen -> bglycogen) (EC 2.4.1.18), encoded by NZ_AP017367_1_273839_276073.
- Glucose-1-phosphate <=> beta-D-Glucose 6-phosphate in the cytosol. alpha-D-glucose 1,6-phosphomutase (EC 5.4.2.2, 2.7.5.1), encoded by NZ_AP017367_1_5402901_5401276.
- Ribose 1-phosphate <=> alpha-D-Ribose 5-phosphate in the cytosol. D-Ribose 1,5-phosphomutase (EC 5.4.2.2, 2.7.5.1), encoded by NZ_AP017367_1_5402901_5401276.
- H2O + 4 ATP + 4 Glucose-1-phosphate => 4 PPi + 4 ADP + glycogen(n-1) in the cytosol. rxn90051_c0 (EC 2.4.1.21), encoded by NZ_AP017367_1_2290445_2291911 or NZ_AP017367_1_696892_698196.

Genes: NZ_AP017367_1_4816153_4817430, NZ_AP017367_1_5402901_5401276, NZ_AP017367_1_273839_276073, NZ_AP017367_1_2290445_2291911, NZ_AP017367_1_696892_698196